faecalibacterium_taiwanense (brovolia/bacmodel): L-tyrosine degradation V (Stickland reaction)
Organism: Faecalibacterium taiwanense
22 reactions and 6 genes.

1. Phenyllactate:NAD+ oxidoreductase (rxn00997_c0), EC 1.1.1.110
   NAD + PLCT ⇌ H+ + NADH + Phenylpyruvate  (cytosol)
   Genes: scaffold6_size222276_144

2. L-Phenylalanine:2-oxoglutarate aminotransferase (rxn00493_c0), EC 2.6.1.1, 2.6.1.57, 2.6.1.27
   2-Oxoglutarate + L-Phenylalanine ⇌ L-Glutamate + Phenylpyruvate  (cytosol)
   Genes: scaffold1_size448814_217 or scaffold3_size318724_99 or scaffold4_size319973_3

3. L-Aspartate:2-oxoglutarate aminotransferase (rxn00260_c0), EC 2.6.1.1, 2.6.1.57, 2.6.1.27
   2-Oxoglutarate + L-Aspartate ⇌ L-Glutamate + Oxaloacetate  (cytosol)
   Genes: scaffold1_size448814_217 or scaffold3_size318724_99 or scaffold4_size319973_3

4. L-Tryptophan:2-oxoglutarate aminotransferase (rxn00483_c0), EC 2.6.1.1, 2.6.1.57, 2.6.1.27
   2-Oxoglutarate + L-Tryptophan ⇌ L-Glutamate + Indolepyruvate  (cytosol)
   Genes: scaffold1_size448814_217 or scaffold3_size318724_99 or scaffold4_size319973_3

5. L-Tyrosine:2-oxoglutarate aminotransferase (rxn00527_c0), EC 2.6.1.1, 2.6.1.57, 2.6.1.27
   2-Oxoglutarate + L-Tyrosine ⇌ L-Glutamate + p-hydroxyphenylpyruvate  (cytosol)
   Genes: scaffold1_size448814_217 or scaffold3_size318724_99 or scaffold4_size319973_3

6. L-Cysteine:2-oxoglutarate aminotransferase (rxn00647_c0), EC 2.6.1.1, 2.6.1.57, 2.6.1.27
   2-Oxoglutarate + L-Cysteine ⇌ L-Glutamate + Mercaptopyruvate  (cytosol)
   Genes: scaffold1_size448814_217 or scaffold3_size318724_99 or scaffold4_size319973_3

7. L-Cysteate:2-oxoglutarate aminotransferase (rxn01757_c0), EC 2.6.1.1, 2.6.1.57, 2.6.1.27
   2-Oxoglutarate + L-Cysteate ⇌ L-Glutamate + 3-Sulfopyruvate  (cytosol)
   Genes: scaffold1_size448814_217 or scaffold3_size318724_99 or scaffold4_size319973_3

8. 3-Sulfino-L-alanine:2-oxoglutarate aminotransferase (rxn01906_c0), EC 2.6.1.1, 2.6.1.57, 2.6.1.27
   2-Oxoglutarate + 3-Sulfinoalanine ⇌ L-Glutamate + 3-Sulfinopyruvate  (cytosol)
   Genes: scaffold1_size448814_217 or scaffold3_size318724_99 or scaffold4_size319973_3

9. 5-Hydroxy-L-tryptophan:2-oxoglutarate aminotransferase (rxn01947_c0), EC 2.6.1.1, 2.6.1.57, 2.6.1.27
   2-Oxoglutarate + 5-Hydroxy-L-tryptophan ⇌ L-Glutamate + 5-Hydroxyindolepyruvate  (cytosol)
   Genes: scaffold1_size448814_217 or scaffold3_size318724_99 or scaffold4_size319973_3

10. 2-keto-4-methylthiobutyrate transamination (rxn05108_c0), EC 2.6.1.1, 2.6.1.57, 2.6.1.27
   L-Glutamate + 4-methylthio 2-oxobutyrate ⇌ 2-Oxoglutarate + L-Methionine  (cytosol)
   Genes: scaffold1_size448814_217 or scaffold3_size318724_99 or scaffold4_size319973_3

11. L-erythro-4-Hydroxyglutamate:2-oxoglutarate aminotransferase (rxn15507_c0), EC 2.6.1.1, 2.6.1.57, 2.6.1.27
   2-Oxoglutarate + (2S,4R)-2-amino-4-hydroxypentanedioate ⇌ L-Glutamate + (2R)-2-hydroxy-4-oxopentanedioate  (cytosol)
   Genes: scaffold1_size448814_217 or scaffold3_size318724_99 or scaffold4_size319973_3

12. methionine aminotransferase (rxn11208_c0), EC 2.6.1.1, 2.6.1.57, 2.6.1.5, 2.6.1.27
   L-Tyrosine + 4-methylthio 2-oxobutyrate ⇌ L-Methionine + p-hydroxyphenylpyruvate  (cytosol)
   Genes: scaffold1_size448814_217 or scaffold3_size318724_99 or scaffold4_size319973_3

13. 4-hydroxyphenyllactate:NAD+ oxidoreductase (rxn02392_c0), EC 1.1.1.110
   NAD + HPL ⇌ H+ + NADH + p-hydroxyphenylpyruvate  (cytosol)
   Genes: scaffold6_size222276_144

14. (R)-3-(4-hydroxyphenyl)lactate:NAD+ 2-oxidoreductase (rxn02393_c0), EC 1.1.1.110
   NAD + (R)-3-(4-Hydroxyphenyl)lactate ⇌ H+ + NADH + p-hydroxyphenylpyruvate  (cytosol)
   Genes: scaffold6_size222276_144

15. 4-Hydroxyphenyllactate:NADP+ oxidoreductase (rxn02394_c0), EC 1.1.1.110
   NADP + HPL ⇌ H+ + NADPH + p-hydroxyphenylpyruvate  (cytosol)
   Genes: scaffold6_size222276_144

16. (R)-3-(4-hydroxyphenyl)lactate:NADP+ 2-oxidoreductase (rxn02395_c0), EC 1.1.1.110
   NADP + (R)-3-(4-Hydroxyphenyl)lactate ⇌ H+ + NADPH + p-hydroxyphenylpyruvate  (cytosol)
   Genes: scaffold6_size222276_144

17. Indolelactate:NAD+ oxidoreductase (rxn01447_c0), EC 1.1.1.110
   NAD + Indolelactate ⇌ H+ + NADH + Indolepyruvate  (cytosol)
   Genes: scaffold6_size222276_144

18. L-arogenate:2-oxoglutarate aminotransferase (rxn01270_c0), EC 2.6.1.1, 2.6.1.57, 2.6.1.27
   Oxaloacetate + Pretyrosine ⇌ L-Aspartate + Prephenate  (cytosol)
   Genes: scaffold1_size448814_217 or scaffold3_size318724_99 or scaffold4_size319973_3

19. Phenyllactate:NADP+ oxidoreductase (rxn00998_c0), EC 1.1.1.110
   NADP + PLCT ⇌ H+ + NADPH + Phenylpyruvate  (cytosol)
   Genes: scaffold6_size222276_144

20. 3-(aryl)acrylate reductase (rxn40746_c0), EC 1.3.8.15
   ETF-Reduced + (E)-Cinnamate → H+ + ETF-Oxidized + Phenylpropanoate  (cytosol)
   Genes: scaffold2_size492260_289 or scaffold6_size222276_116

21. 3-(aryl)acrylate reductase (rxn45361_c0), EC 1.3.8.15
   ETF-Reduced + (2E)-3-(1H-indol-3-yl)prop-2-enoate → H+ + ETF-Oxidized + 3-(1H-indol-3-yl)propanoate  (cytosol)
   Genes: scaffold2_size492260_289 or scaffold6_size222276_116

22. 3-(aryl)acrylate reductase (rxn46031_c0), EC 1.3.8.15
   ETF-Reduced + 4-Coumarate → H+ + ETF-Oxidized + Phloretate  (cytosol)
   Genes: scaffold2_size492260_289 or scaffold6_size222276_116